Lipopolysaccharide Biosynthesis / Recycling in Klebsiella pneumoniae
Subsystem of K.pneumoniae_KPPR1 (kelwyres/Bactabolize), a genome-scale metabolic model of Klebsiella pneumoniae. It holds 45 reactions and 31 genes.
The model file names no subsystems; reactions are grouped by the subsystem or pathway that their identifiers have in BiGG, VMH, KEGG or MetaCyc, so a group may be only a fragment of its pathway.

- ATP C10H12N5O13P3 [cytosol] + Core oligosaccharide lipid A [cytosol] + H2O [cytosol] -> ADP C10H12N5O10P2 [cytosol] + Core oligosaccharide lipid A [periplasm] + H+ [cytosol] + Phosphate [cytosol]. Core oligosaccharide lipid A transport via ABC system (periplasm), encoded by msbA [VK055_1543].
- Core oligosaccharide lipid A + Undecaprenyl phosphate-4-amino-4-deoxy-L-arabinose -> 4-Amino-4-deoxy-L-arabinose modified core oligosaccharide lipid A + Undecaprenyl phosphate in the periplasm. 4-amino-4-deoxy-L-arabinotransferase (LPS lipid A modification, periplasmic face of membrane)), encoded by arnT [VK055_3627].
- 4-Amino-4-deoxy-L-arabinose modified core oligosaccharide lipid A [periplasm] -> 4-Amino-4-deoxy-L-arabinose modified core oligosaccharide lipid A [extracellular space]. Arabinose modified core oligosaccharide lipid A transport via vector (periplasm to extracellular), no gene assigned.
- Undecaprenyl phosphate [periplasm] -> Undecaprenyl phosphate [cytosol]. Undecaprenyl phosphate transport (cytoplasm to periplasm), no gene assigned.
- Undecaprenyl phosphate + Uridine 5''-diphospho-{beta}-4-deoxy-4-formamido-L-arabinose -> Undecaprenyl phosphate-4-amino-4-formyl-L-arabinose + UDP C9H11N2O12P2 in the cytosol. Undecaprenyl phosphate-L-Ara4FN transferase, encoded by yfbF [VK055_3624].
- H2O + Undecaprenyl phosphate-4-amino-4-formyl-L-arabinose -> Formate + Undecaprenyl phosphate-4-amino-4-deoxy-L-arabinose in the cytosol. Undecaprenyl phosphate-L-Ara4FN formylase, no gene assigned.
- Undecaprenyl phosphate-4-amino-4-deoxy-L-arabinose [cytosol] -> Undecaprenyl phosphate-4-amino-4-deoxy-L-arabinose [periplasm]. Transport (cytoplasm to periplasm), no gene assigned.
- Undecaprenyl-diphospho N-acetylglucosamine-N-acetylmannosaminuronate-N-acetamido-4,6-dideoxy-D-galactose [cytosol] -> Undecaprenyl-diphospho N-acetylglucosamine-N-acetylmannosaminuronate-N-acetamido-4,6-dideoxy-D-galactose [periplasm]. Enterobacterial common antigen transferase (flippase, cytoplasm to periplasm), encoded by wzx [VK055_3183].
- 2 Undecaprenyl-diphospho N-acetylglucosamine-N-acetylmannosaminuronate-N-acetamido-4,6-dideoxy-D-galactose -> (enterobacterial common antigen)x2 undecaprenyl-diphosphate + H+ + Undecaprenyl diphosphate in the periplasm. Enterobacterial common antigen polymerase (periplasm), encoded by wzz [VK055_3190] and wzy [VK055_3181].
- (enterobacterial common antigen)x2 undecaprenyl-diphosphate + Undecaprenyl-diphospho N-acetylglucosamine-N-acetylmannosaminuronate-N-acetamido-4,6-dideoxy-D-galactose -> (enterobacterial common antigen)x3 undecaprenyl-diphosphate + H+ + Undecaprenyl diphosphate in the periplasm. Enterobacterial common antigen polymerase (periplasm), encoded by wzz [VK055_3190] and wzy [VK055_3181].
- (enterobacterial common antigen)x3 undecaprenyl-diphosphate + Undecaprenyl-diphospho N-acetylglucosamine-N-acetylmannosaminuronate-N-acetamido-4,6-dideoxy-D-galactose -> (enterobacterial common antigen)x4 undecaprenyl-diphosphate + H+ + Undecaprenyl diphosphate in the periplasm. Enterobacterial common antigen polymerase (periplasm), encoded by wzz [VK055_3190] and wzy [VK055_3181].
- NAD+ + UDPgalacturonate <-> 2 H+ + NADH + UDP-D-glucuronate in the cytosol. UDP-galacturonate 4-epimerase, encoded by uge [VK055_5030].
- NAD+ + UDP-D-glucuronate -> CO2 + NADH + UDP-4-keto-pyranose in the cytosol. UDP-glucuronate C-4'' decarboxylase (EC 1.1.1.305), encoded by yfbG [VK055_3625].
- L-Glutamate + UDP-4-keto-pyranose <-> 2-Oxoglutarate + Uridine 5''-diphospho-{beta}-4-deoxy-4-amino-L-arabinose in the cytosol. UDP-4''-ketopentose:UDP-4-amino-4-deoxy-L-arabinose aminotransferase (EC 2.6.1.87), encoded by yfbE [VK055_3623].
- 10-Formyltetrahydrofolate + Uridine 5''-diphospho-{beta}-4-deoxy-4-amino-L-arabinose -> H+ + 5,6,7,8-Tetrahydrofolate + Uridine 5''-diphospho-{beta}-4-deoxy-4-formamido-L-arabinose in the cytosol. UDP-L-Ara4N formyltransferase (EC 2.1.2.13), encoded by yfbG [VK055_3625].
- D-Arabinose 5-phosphate + H2O + Phosphoenolpyruvate -> 3-Deoxy-D-manno-octulosonate 8-phosphate + Phosphate in the cytosol. 3-deoxy -D-manno-octulosonic -acid 8-phosphate synthase (EC 2.5.1.55), encoded by kdsA [VK055_0220].
- H2O + 3-Deoxy-D-manno-octulosonate 8-phosphate -> 3-Deoxy-D-manno-2-octulosonate + Phosphate in the cytosol. 3-deoxy-manno-octulosonate-8-phosphatase (EC 3.1.3.45), encoded by yrbI [VK055_3869].
- CTP C9H12N3O14P3 + 3-Deoxy-D-manno-2-octulosonate -> CMP-3-deoxy-D-manno-octulosonate + Diphosphate in the cytosol. 3-deoxy-manno-octulosonate cytidylyltransferase (EC 2.7.7.38), encoded by kdsB [VK055_1539].
- CMP-3-deoxy-D-manno-octulosonate + 2,3,2'3'-Tetrakis(beta-hydroxymyristoyl)-D-glucosaminyl-1,6-beta-D-glucosamine 1,4'-bisphosphate -> CMP C9H12N3O8P + H+ + KDO-lipid IV(A) in the cytosol. 3-deoxy-D-manno-octulosonic acid transferase (EC 2.4.99.12), encoded by waaA [VK055_3497].
- CMP-3-deoxy-D-manno-octulosonate + KDO-lipid IV(A) -> CMP C9H12N3O8P + H+ + KDO(2)-lipid IV(A) in the cytosol. 3-deoxy-D-manno-octulosonic acid transferase (EC 2.4.99.13), encoded by waaA [VK055_3497].
- Dodecanoyl-ACP (n-C12:0ACP) + KDO(2)-lipid IV(A) -> Acyl carrier protein + KDO(2)-lipid IV(A) with laurate in the cytosol. Endotoxin Synthesis (lauroyl transferase) (EC 2.3.1.241), encoded by htrB [VK055_1399].
- (R)-3-Hydroxytetradecanoyl-[acyl-carrier protein] + UDP-N-acetyl-D-glucosamine <-> Acyl carrier protein + UDP-3-O-(3-hydroxytetradecanoyl)-N-acetylglucosamine in the cytosol. UDP-N-acetylglucosamine acyltransferase (EC 2.3.1.129), encoded by lpxA [VK055_2371].
- H2O + UDP-3-O-(3-hydroxytetradecanoyl)-N-acetylglucosamine -> Acetate + UDP-3-O-(3-hydroxytetradecanoyl)-D-glucosamine in the cytosol. UDP-3-O-acetylglucosamine deacetylase (EC 3.5.1.108), encoded by lpxC [VK055_2471].
- (R)-3-Hydroxytetradecanoyl-[acyl-carrier protein] + UDP-3-O-(3-hydroxytetradecanoyl)-D-glucosamine -> Acyl carrier protein + H+ + UDP-2,3-bis(3-hydroxytetradecanoyl)glucosamine in the cytosol. UDP-3-O-(3-hydroxymyristoyl)glucosamine acyltransferase (EC 2.3.1.191), encoded by lpxD [VK055_2373].
- 2,3-Bis(3-hydroxytetradecanoyl)-beta-D-glucosaminyl 1-phosphate + UDP-2,3-bis(3-hydroxytetradecanoyl)glucosamine -> H+ + Lipid A Disaccharide + UDP C9H11N2O12P2 in the cytosol. Lipid A disaccaride synthase (EC 2.4.1.182), encoded by lpxB [VK055_2370].
- ATP C10H12N5O13P3 + Lipid A Disaccharide -> ADP C10H12N5O10P2 + H+ + 2,3,2'3'-Tetrakis(beta-hydroxymyristoyl)-D-glucosaminyl-1,6-beta-D-glucosamine 1,4'-bisphosphate in the cytosol. Tetraacyldisaccharide 4'kinase (EC 2.7.1.130), encoded by lpxK [VK055_1542].
- H2O + UDP-2,3-bis(3-hydroxytetradecanoyl)glucosamine -> 2 H+ + 2,3-Bis(3-hydroxytetradecanoyl)-beta-D-glucosaminyl 1-phosphate + UMP C9H11N2O9P in the cytosol. UDP-sugar hydrolase (EC 3.6.1.54), encoded by ybbF [VK055_2067].
- KDO(2)-lipid IV(A) with laurate + Myristoyl-ACP (n-C14:0ACP) -> Acyl carrier protein + KDO(2)-lipid (A) in the cytosol. Endotoxin Synthesis (myristoyl transferase) (EC 2.3.1.243), encoded by msbB [VK055_0077].
- ADP-L-glycero-D-manno-heptose + KDO(2)-lipid (A) -> ADP C10H12N5O10P2 + H+ + Heptosyl-kdo2-lipidA in the cytosol. Heptosyltransferase I (LPS core synthesis) (EC 2.4), encoded by waaC [VK055_3506].
- ADP-L-glycero-D-manno-heptose + Heptosyl-kdo2-lipidA -> ADP C10H12N5O10P2 + H+ + Heptosyl-heptosyl-kdo2-lipidA in the cytosol. Heptosyltransferase II (LPS core synthesis) (EC 2), encoded by waaF [VK055_3507].
- ATP C10H12N5O13P3 [cytosol] + H2O [cytosol] + KDO(2)-lipid (A) [cytosol] -> ADP C10H12N5O10P2 [cytosol] + H+ [cytosol] + KDO(2)-lipid (A) [periplasm] + Phosphate [cytosol]. Lipid A transport via ABC system (periplasm), encoded by msbA [VK055_1543].
- KDO(2)-lipid (A) + Phosphatidylethanolamine (dihexadec-9enoyl, n-C16:1) -> 1,2-Diacyl-sn-glycerol (dihexadec-9-enoyl, n-C16:1) + Phosphoethanolamine KDO(2)-lipid (A) in the periplasm. Phosphoethanolamine transferase (c-C16:1), encoded by yhjW [VK055_3565].
- KDO(2)-lipid (A) + Phosphatidylethanolamine (dioctadec-11-enoyl, n-C18:1) -> 1,2-Diacyl-sn-glycerol (dioctadec-11-enoyl, n-C18:1) + Phosphoethanolamine KDO(2)-lipid (A) in the periplasm. Phosphoethanolamine transferase (c-C16:1), encoded by yhjW [VK055_3565].
- Cis-hexadec-9-enoyl-[acyl-carrier protein] (n-C16:1) + KDO(2)-lipid IV(A) -> Acyl carrier protein + KDO(2)-lipid IV(A) with palmitoleoyl in the cytosol. Endotoxin Synthesis (palmitoleoyl ACP), encoded by VK055_1295.
- KDO(2)-lipid IV(A) with palmitoleoyl + Myristoyl-ACP (n-C14:0ACP) -> Acyl carrier protein + Cold adapted KDO(2)-lipid (A) in the cytosol. Endotoxin Synthesis (myristoyl transferase), encoded by msbB [VK055_0077].
- ATP C10H12N5O13P3 [cytosol] + H2O [cytosol] + Cold adapted KDO(2)-lipid (A) [cytosol] -> ADP C10H12N5O10P2 [cytosol] + H+ [cytosol] + Cold adapted KDO(2)-lipid (A) [periplasm] + Phosphate [cytosol]. Lipid (cold) A transport via ABC system (periplasm), encoded by msbA [VK055_1543].
- Cold adapted KDO(2)-lipid (A) [periplasm] -> Cold adapted KDO(2)-lipid (A) [extracellular space]. Cold lipid A transport via vector (periplasm to extracellular), no gene assigned.
- Core oligosaccharide lipid A + H+ + Hexadecanoate (n-C16:0) -> H2O + Hepta-acylated core oligosaccharide lipid A (E. coli) in the extracellular space. Core oligosaccharide lipid A:hexadecanoate transferase (n-C16:0) (extracellular membrane), encoded by crcA [VK055_1877].
- H+ + Hexadecanoate (n-C16:0) + KDO(2)-lipid (A) -> H2O + Hepta-acylated KDO(2)-lipid (A) in the extracellular space. Lipid A:hexadecanoate transferase (n-C16:0) (extracellular membrane), encoded by crcA [VK055_1877].
- Sedoheptulose 7-phosphate -> D-Glycero-D-manno-heptose 7-phosphate in the cytosol. Sedoheptulose 7-phosphate isomerase (EC 5.3.1.28), encoded by lpcA [VK055_2330].
- ATP C10H12N5O13P3 + D-Glycero-D-manno-heptose 7-phosphate -> ADP C10H12N5O10P2 + D-Glycero-D-manno-heptose 1,7-bisphosphate + H+ in the cytosol. D-glycero-D-manno-heptose 7-phosphate kinase, encoded by ygiE [VK055_4021].
- D-Glycero-D-manno-heptose 1,7-bisphosphate + H2O -> D-Glycero-D-manno-heptose 1-phosphate + Phosphate in the cytosol. D-glycero-D-manno-heptose 1,7-bisphosphate phosphatase, encoded by gmhB [VK055_2352].
- ATP C10H12N5O13P3 + D-Glycero-D-manno-heptose 1-phosphate + H+ -> ADP-D-glycero-D-manno-heptose + Diphosphate in the cytosol. D-glycero-D-manno-hepose 1-phosphate adenyltransferase (EC 2.7.7.70), encoded by ygiE [VK055_4021].
- ADP-D-glycero-D-manno-heptose -> ADP-L-glycero-D-manno-heptose in the cytosol. ADP-D-glycero-D-manno-heptose epimerase (EC 5.1.3.20), encoded by hldD [VK055_3508].
- ADP-L-glycero-D-manno-heptose + Phospho-heptosyl-heptosyl-kdo2-lipidA -> ADP C10H12N5O10P2 + H+ + Heptosyl-phospho-heptosyl-heptosyl-kdo2-lipidA in the cytosol. Heptosyltransferase III (LPS core synthesis), encoded by waaQ [VK055_3501].